AGORA2 Enterococcus faecalis ERV85: Pyruvate metabolism
Organism: Enterococcus faecalis ERV85
26 reactions and 47 genes.

- Aminoacetaldehyde + H2O + NAD+ <-> Glycine + 2 H+ + NADH in the cytosol. aldehyde dehydrogenase (aminoacetaldehyde, nad[c]) (EC 1.2.1.3), encoded by WP_002383875.1 or WP_002357511.1. MetaNetX MNXR27865.
- Acetate + ATP <-> Acetyl phosphate + ADP in the cytosol. acetate kinase (EC 2.7.2.1), encoded by HMPREF1342_RS11180 or WP_002357064.1. MetaNetX MNXR390.
- Acetyl-CoA + phosphate <-> Acetyl phosphate + CoA in the cytosol. phosphotransacetylase (EC 2.3.1.8), encoded by WP_002355836.1 or HMPREF1342_RS06805. MetaNetX MNXR4502.
- (R)-Acetoin <-> (S)-Acetoin in the cytosol. (R)-Acetoin racemase, encoded by HMPREF1342_RS17325 or WP_002354925.1.
- D-Glyceraldehyde + H+ + NADH <-> Glycerol + NAD+ in the cytosol. alcohol dehydrogenase (glycerol) (EC 1.1.1.1), encoded by WP_002359028.1 or HMPREF1342_RS15740 or HMPREF1342_RS06560 or WP_002418926.1 or HMPREF1342_RS12315. MetaNetX MNXR68334.
- butanol + NAD+ <-> Butanal + H+ + NADH in the cytosol. alcohol dehydrogenase (butanol) (EC 1.1.1.-), encoded by unknown gene and (WP_010714991.1 or HMPREF1342_RS07980). MetaNetX MNXR15352.
- glycerone + Phosphoenolpyruvate -> Dihydroxyacetone phosphate + Pyruvate in the cytosol. Dihydroxyacetone phosphotransferase (EC 2.7.1.121), encoded by HMPREF1342_RS14765 or HMPREF1342_RS14765 or HMPREF1342_RS14775 or HMPREF1342_RS14770. MetaNetX MNXR1539.
- Dihydroxyacetone phosphate -> methylglyoxal + phosphate in the cytosol. Methylglyoxal Synthase (EC 4.2.3.3), encoded by WP_002355823.1 or HMPREF1342_RS06755. Rhea 17940; KEGG R01016; MetaNetX MNXR101551.
- Reduced glutathione + methylglyoxal -> (R)-S-lactoylglutathionate(1-) in the cytosol. Lactoylglutathione Lyase (EC 4.4.1.5), encoded by WP_002358003.1 or HMPREF1342_RS09835. Rhea 19072; KEGG R02530; MetaNetX MNXR100355.
- H2O + (R)-S-lactoylglutathionate(1-) -> Reduced glutathione + H+ + D-lactate in the cytosol. Hydroxyacylglutathione Hydrolase (EC 3.1.2.6), encoded by HMPREF1342_RS12890. Rhea 25248; KEGG R01736; MetaNetX MNXR100353.
- 2 Ferricytochrome c + D-lactate -> 2 Ferrocytochrome C + 2 H+ + Pyruvate in the cytosol. D-Lactate dehydrogenase irreversible (EC 1.1.2.4, 1.1.2.5), encoded by HMPREF1342_RS18255. MetaNetX MNXR68632.
- CO2 + Pyruvate <-> enol-Oxaloacetate + H+ in the cytosol. 2-Hydroxyethylenedicarboxylate carboxy-lyase (pyruvate-forming), encoded by WP_002355939.1.
- 2-Oxobutanoate + H+ + Pyruvate -> (S)-2-Aceto-2-hydroxybutanoate + CO2 in the cytosol. 2-aceto-2-hydroxybutanoate synthase (EC 2.2.1.6), encoded by WP_002357923.1. MetaNetX MNXR76182.
- D-lactate + NAD+ <-> H+ + NADH + Pyruvate in the cytosol. D-Lactate Dehydrogenase (EC 1.1.1.28), encoded by HMPREF1342_RS18255 or HMPREF1342_RS18255. Rhea 16372; KEGG R00704; MetaNetX MNXR101037.
- CoA + Pyruvate -> Acetyl-CoA + Formate in the cytosol. pyruvate formate lyase (EC 2.3.1.54), encoded by HMPREF1342_RS15640 or HMPREF1342_RS15635. MetaNetX MNXR4175.
- Acetaldehyde + CoA + NAD+ <-> Acetyl-CoA + H+ + NADH in the cytosol. acetaldehyde dehydrogenase (acetylating) (EC 1.2.1.10), encoded by HMPREF1342_RS06560 or HMPREF1342_RS15695. MetaNetX MNXR353.
- Acetyl-CoA + Carboxybiotin-carboxyl-carrier protein -> Holocarboxylase (biotin covalent bound to Lys residue of apoC) + Malonyl-CoA in the cytosol. Acetyl-CoA:carbon-dioxide ligase (ADP-forming) (EC 6.4.1.2), encoded by HMPREF1342_RS08605 and HMPREF1342_RS08600. MetaNetX MNXR48676.
- Acetyl-CoA + CO2 + Reduced ferredoxin <-> CoA + Oxidized ferredoxin + H+ + Pyruvate in the cytosol. Pyruvate-flavodoxin oxidoreductase (EC 1.2.7.-) (EC 1.2.7.1), encoded by HMPREF1342_RS06320 or HMPREF1342_RS11470. MetaNetX MNXR84837.
- D-lactate + Ubiquinone-8 -> Pyruvate + Ubiquinol-8 in the cytosol. D-lactate dehydrogenase (EC 1.1.2.4), encoded by HMPREF1342_RS18255. MetaNetX MNXR69308.
- H2O + (S)-lactaldehyde + NAD+ -> 2 H+ + L-lactate + NADH in the cytosol. Lactaldehyde Dehydrogenase (EC 1.2.1.22), encoded by HMPREF1342_RS07695. Rhea 14280; KEGG R01446; MetaNetX MNXR101018.
- L-lactate -> Acetaldehyde + Formate in the cytosol. S lactate acetaldehyde lyase formate forming, encoded by HMPREF1342_RS08050.
- 2 Ferricytochrome c + L-lactate -> 2 Ferrocytochrome C + 2 H+ + Pyruvate in the cytosol. L-Lactate dehydrogenase, irreversible, encoded by HMPREF1342_RS04255 or WP_002356251.1 or WP_002355458.1 or HMPREF1342_RS07690.
- L-lactate + Ubiquinone-8 -> Pyruvate + Ubiquinol-8 in the cytosol. L-Lactate dehydrogenase (ubiquinone) (EC 1.1.2.3), encoded by HMPREF1342_RS04255 or WP_002356251.1 or HMPREF1342_RS07690 or WP_002355458.1. MetaNetX MNXR55668.
- L-lactate + Menaquinone 8 -> Menaquinol 8 + Pyruvate in the cytosol. L-Lactate dehydrogenase (menaquinone) (EC 1.1.2.3), encoded by HMPREF1342_RS04255 or WP_002356251.1 or HMPREF1342_RS07690 or WP_002355458.1. MetaNetX MNXR69304.
- L-malate + NADP+ -> CO2 + NADPH + Pyruvate in the cytosol. Malic Enzyme (NADP) (EC 1.1.1.40), encoded by HMPREF1342_RS09515. Rhea 18256; KEGG R00216; MetaNetX MNXR101443.
- Acetate + Diphosphate -> Acetyl phosphate + phosphate in the cytosol. Pyrophosphate:acetate phosphotransferase, encoded by HMPREF1342_RS06240 or WP_002366182.1 or WP_002382667.1 or HMPREF1342_RS13510 or HMPREF1342_RS10585 or WP_002383452.1 or HMPREF1342_RS19320. MetaNetX MNXR8294.